Sulfur metabolism in Saccharomyces cerevisiae S288C
Subsystem of The Consensus Genome-Scale Metabolic Model of Yeast (hongzhonglu/digital_cell_course), a genome-scale metabolic model of Saccharomyces cerevisiae S288C. It holds 16 reactions and 14 genes.

reaction | equation | compartment | EC | gene rule | PMID
r_4326: thiosulfate:cyanide sulfurtranserase | hydrogen cyanide + thiosulfate ⇌ 2 H+ + sulphite + thiocyanate | mitochondrion | 2.8.1.1, 2.8.1.- | TUM1 or RDL1 or RDL2 | -
r_4354: hypotaurine:NAD+ oxidoreductase | H2O + NAD + hypotaurine → H+ + NADH + taurine | cytoplasm | 1.8.1.3 | - | -
r_1029: taurine dioxygenase | 2-oxoglutarate + oxygen + taurine → aminoacetaldehyde + CO2 + H+ + succinate + sulphite | cytoplasm | 1.14.11.- | JLP1 | 10482536
r_4706: alkanesulfonate dioxygenase | 2-oxoglutarate + oxygen + alkanesulfonate ⇌ aminoacetaldehyde + CO2 + succinate + sulphite | cytoplasm | - | JLP1 | -
r_1027: sulfite reductase (NADPH2) | 4 H+ + 3 NADPH + sulphite → 3 H2O + hydrogen sulfide + 3 NADP(+) | cytoplasm | 1.8.1.2 | MET10 and MET5 | -
r_4481: Hydrogen sulfide oxidation | hydrogen sulfide + 2 oxygen → H+ + sulphate | cytoplasm | - | - | -
r_1025: sulfate adenylyltransferase | ATP + H+ + sulphate → 5'-adenylyl sulfate + diphosphate | cytoplasm | 2.7.7.4 | MET3 | 197388
r_0154: adenylyl-sulfate kinase | 5'-adenylyl sulfate + ATP → 3'-phospho-5'-adenylyl sulfate + ADP + H+ | cytoplasm | 2.7.1.25 | MET14 | 1654509
r_0883: phosphoadenylyl-sulfate reductase (thioredoxin) | 3'-phospho-5'-adenylyl sulfate + TRX1 → adenosine 3',5'-bismonophosphate + H+ + sulphite + TRX1 disulphide | cytoplasm | 1.8.4.8 | (TRX2 and MET16) or (TRX1 and MET16) | 2203779
r_0032: 3',5'-bisphosphate nucleotidase | adenosine 3',5'-bismonophosphate + H2O → AMP + phosphate | cytoplasm | 3.1.3.7 | MET22 | 7809627
r_4703: 3-mercaptopyruvate sulfurtransferase | TRX1 + 3-mercaptopyruvate ⇌ hydrogen sulfide + pyruvate + TRX1 disulphide | cytoplasm | 2.8.1.2 | TUM1 | -
r_1026: sulfate adenylyltransferase (ADP) | ADP + H+ + sulphate → 5'-adenylyl sulfate + phosphate | cytoplasm | 2.7.7.5, 2.7.7.53 | APA1 | 2556364
r_4707: trithionate thiosulfohydrolase | H2O + trithionate ⇌ sulphate + thiosulfate | cytoplasm | 3.12.1.1 | - | -
r_4432: FMNH2-dependent alkanesulfonate monooxygenase | FMNH2 + oxygen + 2-hydroxyethane-1-sulfonate → FMN + glycolaldehyde + 2 H+ + H2O + sulphite | cytoplasm | 1.14.14.5 | - | -
r_4701: L-cysteine hydrogen-sulfide-lyase (deaminating; pyruvate-forming) | H2O + L-cysteine ⇌ ammonium + pyruvate + hydrogen sulfide | mitochondrion | 4.4.1.28 | IRC7 | -
r_4702: L-cysteine:2-oxoglutarate aminotransferase | 2-oxoglutarate + L-cysteine ⇌ L-glutamate + 3-mercaptopyruvate | cytoplasm | 2.6.1.1 | - | -